One subsystem of GCF_902374605.1 (pascalaldo/bigg_models_data), a genome-scale metabolic model of an organism or community that the file does not name: 3 reactions and 2 genes.
The model file names no subsystems; reactions are grouped by the subsystem or pathway that their identifiers have in BiGG, VMH, KEGG or MetaCyc, so a group may be only a fragment of its pathway.

- Menaquinone 8 + Protoporphyrinogen IX -> 4 H+ + Menaquinol 8 + Protoporphyrin in the cytosol. P9DH, encoded by CLOINNGCF_902374605_11100.
- S-Adenosyl-L-methionine + 7 H+ + Uroporphyrinogen III -> S-Adenosyl-L-homocysteine + Precorrin-1 in the cytosol. SAMU3, encoded by CLOINNGCF_902374605_09135.
- S-Adenosyl-L-methionine + Precorrin-1 -> S-Adenosyl-L-homocysteine + Dihydrosirohydrochlorin + 8 H+ in the cytosol. ALMPC, encoded by CLOINNGCF_902374605_09135.

Genes: CLOINNGCF_902374605_09135, CLOINNGCF_902374605_11100

Subsystem: Vitamin B12 and protoheme metabolism